One subsystem of BiGGr 562_61711, a genome-scale metabolic model of Escherichia coli (genome 562.61711): 8 reactions and 9 genes.
The model file names no subsystems; reactions are grouped by the subsystem or pathway that their identifiers have in BiGG, VMH, KEGG or MetaCyc, so a group may be only a fragment of its pathway.

1. histidinol dehydrogenase, EC 1.1.1.23
   H2O + L-histidinol(1+) + 2 NAD(1-) -> 3 hydron + L-histidine zwitterion + 2 NADH(2-)  (cytosol)
   Genes: GDFGGECI_00825

2. phosphoribosylpyrophosphate synthetase, EC 2.7.6.1
   ATP(4-) + D-ribofuranose 5-phosphate(2-) <-> adenosine 5'-monophosphate(2-) + hydron + 5-O-phosphonato-alpha-D-ribofuranosyl diphosphate(5-)  (cytosol)
   Genes: GDFGGECI_04690

3. ATP phosphoribosyltransferase, EC 2.4.2.17
   ATP(4-) + 5-O-phosphonato-alpha-D-ribofuranosyl diphosphate(5-) -> diphosphate(3-) + 1-(5-phospho-beta-D-ribosyl)-ATP(6-)  (cytosol)
   Genes: GDFGGECI_00824

4. phosphoribosyl-ATP pyrophosphatase, EC 3.6.1.31
   H2O + 1-(5-phospho-beta-D-ribosyl)-ATP(6-) -> hydron + diphosphate(3-) + 1-(5-phosphonato-beta-D-ribosyl)-5'-AMP(4-)  (cytosol)
   Genes: GDFGGECI_00831

5. 1-(5-phosphoribosyl)-5-[(5-phosphoribosylamino)methylideneamino)imidazole-4-carboxamide isomerase, EC 5.3.1.16
   1-(5-phospho-beta-D-ribosyl)-5-[(5-phospho-beta-D-ribosylamino)methylideneamino]imidazole-4-carboxamide(4-) <-> 5-[(5-phospho-1-deoxy-D-ribulos-1-ylimino)methylamino]-1-(5-phospho-beta-D-ribosyl)imidazole-4-carboxamide(4-)  (cytosol)
   Genes: GDFGGECI_00829

6. Imidazole-glycerol-3-phosphate synthase, EC 2.4.2.-, 4.1.3.-, 4.3.2.
   L-glutamine + 5-[(5-phospho-1-deoxy-D-ribulos-1-ylimino)methylamino]-1-(5-phospho-beta-D-ribosyl)imidazole-4-carboxamide(4-) -> 5-amino-1-(5-phospho-D-ribosyl)imidazole-4-carboxamide(2-) + D-erythro-1-(imidazol-4-yl)glycerol 3-phosphate(2-) + L-glutamate(1-) + hydron  (cytosol)
   Genes: GDFGGECI_00828 and GDFGGECI_00830

7. imidazoleglycerol-phosphate dehydratase, EC 4.2.1.19
   D-erythro-1-(imidazol-4-yl)glycerol 3-phosphate(2-) -> H2O + 3-(imidazol-4-yl)-2-oxopropyl phosphate(2-)  (cytosol)
   Genes: GDFGGECI_00827

8. histidinol-phosphate transaminase, EC 2.6.1.9
   L-glutamate(1-) + 3-(imidazol-4-yl)-2-oxopropyl phosphate(2-) -> 2-oxoglutarate(2-) + L-histidinol phosphate(1-)  (cytosol)
   Genes: GDFGGECI_00826

Subsystem: Histidine metabolism